A KEGG organism pathway
Organism: Pandoraea pnomenusa (Prokaryotes > Bacteria > Betaproteobacteria > Pandoraea)
Genes are placed on KEGG's reference pathway by orthology. The organism may not use every step.

Reaction sequence 1:
Step 1: Chorismate <=> 4-Hydroxybenzoate. 4-Hydroxybenzoate + Pyruvate <=> Chorismate (R01302, EC 4.1.3.40). Catalysed by chorismate lyase: X636_19245.
Step 2: 4-Hydroxybenzoate + all-trans-Polyprenyl diphosphate => 4-Hydroxy-3-polyprenylbenzoate. all-trans-Polyprenyl diphosphate + 4-Hydroxybenzoate <=> 4-Hydroxy-3-polyprenylbenzoate + Diphosphate (R05000, EC 2.5.1.39). Catalysed by 4-hydroxybenzoate polyprenyltransferase: X636_05600.
Step 3: 4-Hydroxy-3-polyprenylbenzoate => 2-Polyprenylphenol. 2-Polyprenylphenol + CO2 <=> 4-Hydroxy-3-polyprenylbenzoate (R04985, EC 4.1.1.98). Catalysed by 4-hydroxy-3-polyprenylbenzoate decarboxylase: X636_15820; flavin prenyltransferase: X636_08180.
Step 4: 2-Polyprenylphenol => 2-Polyprenyl-6-hydroxyphenol. 2-Polyprenylphenol + NADPH + H+ + Oxygen <=> 2-Polyprenyl-6-hydroxyphenol + NADP+ + H2O (R08768, EC 1.14.13.240). Catalysed by 2-polyprenylphenol 6-hydroxylase: X636_08100.
Step 5: 2-Polyprenyl-6-hydroxyphenol => 2-Polyprenyl-6-methoxyphenol. 2-Polyprenyl-6-hydroxyphenol + S-Adenosyl-L-methionine <=> 2-Polyprenyl-6-methoxyphenol + S-Adenosyl-L-homocysteine (R08769, EC 2.1.1.222). Catalysed by 2-polyprenyl-6-hydroxyphenyl methylase / 3-demethylubiquinone-9 3-methyltransferase: X636_18930.
Step 6: 2-Polyprenyl-6-methoxyphenol => 2-Methoxy-6-all-trans-polyprenyl-1,4-benzoquinol. 2-Polyprenyl-6-methoxyphenol + Oxygen <=> 2-Methoxy-6-all-trans-polyprenyl-1,4-benzoquinol + H2O (R12658, EC 1.14.13.-). Catalysed by 2-octaprenyl-6-methoxyphenol hydroxylase: X636_07065.
Step 7: 2-Methoxy-6-all-trans-polyprenyl-1,4-benzoquinol => 5-Methoxy-2-methyl-3-(all-trans-polyprenyl)benzene-1,4-diol. S-Adenosyl-L-methionine + 2-Methoxy-6-all-trans-polyprenyl-1,4-benzoquinol <=> S-Adenosyl-L-homocysteine + 5-Methoxy-2-methyl-3-(all-trans-polyprenyl)benzene-1,4-diol (R09737, EC 2.1.1.201). Catalysed by demethylmenaquinone methyltransferase / 2-methoxy-6-polyprenyl-1,4-benzoquinol methylase: X636_14455.
Step 8: 5-Methoxy-2-methyl-3-(all-trans-polyprenyl)benzene-1,4-diol => 3-Demethylubiquinol. 5-Methoxy-2-methyl-3-(all-trans-polyprenyl)benzene-1,4-diol + Reduced acceptor + Oxygen <=> 3-Demethylubiquinol + Acceptor + H2O (R12067, EC 1.14.99.60). Catalysed by 3-demethoxyubiquinol 3-hydroxylase: X636_07895.
Step 9: 3-Demethylubiquinol => Ubiquinol. S-Adenosyl-L-methionine + 3-Demethylubiquinol <=> S-Adenosyl-L-homocysteine + Ubiquinol (R12657, EC 2.1.1.64). Catalysed by 2-polyprenyl-6-hydroxyphenyl methylase / 3-demethylubiquinone-9 3-methyltransferase: X636_18930.

Further reactions:
Demethylmenaquinol => Menaquinol. Demethylmenaquinol + S-Adenosyl-L-methionine <=> Menaquinol + S-Adenosyl-L-homocysteine (R09736, EC 2.1.1.163). Catalysed by demethylmenaquinone methyltransferase / 2-methoxy-6-polyprenyl-1,4-benzoquinol methylase: X636_14455.
Phylloquinone => Phylloquinol. Phylloquinone + NADH + H+ <=> Phylloquinol + NAD+ (R03816, EC 1.6.5.2). Catalysed by NAD(P)H dehydrogenase (quinone): X636_00525, X636_03105, X636_04765.
Links 2-Polyprenyl-3-methyl-6-methoxy-1,4-benzoquinone and 2-Polyprenyl-3-methyl-5-hydroxy-6-methoxy-1,4-benzoquinone. 2-Polyprenyl-3-methyl-6-methoxy-1,4-benzoquinone + Reduced acceptor + Oxygen <=> 2-Polyprenyl-3-methyl-5-hydroxy-6-methoxy-1,4-benzoquinone + Acceptor + H2O (R08775, EC 1.14.13.-). Catalysed by 3-demethoxyubiquinol 3-hydroxylase: X636_07895.
Menaquinone => Menaquinol. Menaquinone + H+ + NADH <=> Menaquinol + NAD+ (R02964, EC 1.6.5.2). Catalysed by NAD(P)H dehydrogenase (quinone): X636_00525, X636_03105, X636_04765.
3-(4-Hydroxyphenyl)pyruvate => Homogentisate. 3-(4-Hydroxyphenyl)pyruvate + Oxygen <=> Homogentisate + CO2 (R02521, EC 1.13.11.27). Catalysed by 4-hydroxyphenylpyruvate dioxygenase: X636_13935.
4-Hydroxybenzoyl-CoA => 4-Hydroxybenzoate. 4-Hydroxybenzoyl-CoA + H2O <=> 4-Hydroxybenzoate + CoA (R01301, EC 3.1.2.23). Catalysed by 4-hydroxybenzoyl-CoA thioesterase: X636_02165.
2-Polyprenyl-6-methoxyphenol + Oxygen <=> 2-Polyprenyl-6-methoxy-1,4-benzoquinone + H2O (R08773, EC 1.14.13.-). Catalysed by 2-octaprenyl-6-methoxyphenol hydroxylase: X636_07065.
2-Polyprenyl-6-methoxy-1,4-benzoquinone + S-Adenosyl-L-methionine <=> 2-Polyprenyl-3-methyl-6-methoxy-1,4-benzoquinone + S-Adenosyl-L-homocysteine (R08774). Catalysed by demethylmenaquinone methyltransferase / 2-methoxy-6-polyprenyl-1,4-benzoquinol methylase: X636_14455.

This pathway is Ubiquinone and other terpenoid-quinone biosynthesis - Pandoraea pnomenusa.
KEGG pathway prb00130
Class: Metabolism > Metabolism of cofactors and vitamins

Modules complete in this genome:
Ubiquinone biosynthesis, prokaryotes, chorismate (+ polyprenyl-PP) => ubiquinol (M00117)
